Transport in an organism or community that the file does not name
Subsystem of Seed170187_1_SEED_model (streppneumo/isp), a genome-scale metabolic model of an organism or community that the file does not name. It holds 92 reactions and 96 genes.
The model file names no subsystems; reactions are grouped by the subsystem or pathway that their identifiers have in BiGG, VMH, KEGG or MetaCyc, so a group may be only a fragment of its pathway.

- Phosphoenolpyruvate [cytosol] + Sorbitol [extracellular space] <=> Pyruvate [cytosol] + Sorbitol 6-phosphate [cytosol]. D-sorbitol transport via PEP:Pyr PTS, encoded by 0000000.0.peg.1093 and 0000000.0.peg.1092.
- N-Acetyl-D-mannosamine [extracellular space] + Phosphoenolpyruvate [cytosol] <=> Pyruvate [cytosol] + N-Acetylmannosamine 6-phosphate [cytosol]. N-acetyl-D-mannosamine transport via PTS, encoded by 0000000.0.peg.1093 and 0000000.0.peg.1092.
- GLUM [extracellular space] + Phosphoenolpyruvate [cytosol] <=> Pyruvate [cytosol] + D-Glucosamine phosphate [cytosol]. D-glucosamine transport via PEP:Pyr PTS, encoded by 0000000.0.peg.1093 and 0000000.0.peg.1092.
- Phosphoenolpyruvate [cytosol] + D-Fructose [extracellular space] <=> Pyruvate [cytosol] + D-fructose-6-phosphate [cytosol]. Fructose transport via PEP:Pyr PTS (f6p generating), encoded by 0000000.0.peg.1093 and 0000000.0.peg.1092.
- Dulcose [extracellular space] + Phosphoenolpyruvate [cytosol] <=> Pyruvate [cytosol] + Galactitol 1-phosphate [cytosol]. Galactitol transport via PEP:Pyr PTS, encoded by 0000000.0.peg.1093 and 0000000.0.peg.1092.
- Ursin [extracellular space] + Phosphoenolpyruvate [cytosol] <=> Pyruvate [cytosol] + Arbutin-6P [cytosol]. arbutin transport via PEP:Pyr PTS, encoded by 0000000.0.peg.538.
- Maltose [extracellular space] + Phosphoenolpyruvate [cytosol] <=> Pyruvate [cytosol] + maltose-6-phosphate [cytosol]. maltose transport via PEP:Pyr PTS, encoded by 0000000.0.peg.703 and 0000000.0.peg.1093 and 0000000.0.peg.1092.
- D-Mannitol [extracellular space] + Phosphoenolpyruvate [cytosol] <=> Pyruvate [cytosol] + D-mannitol-1-phosphate [cytosol]. mannitol transport via PEP:Pyr PTS, encoded by 0000000.0.peg.365 and 0000000.0.peg.367 and 0000000.0.peg.1093 and 0000000.0.peg.1092.
- Sucrose [extracellular space] + Phosphoenolpyruvate [cytosol] <=> 6-Phosphosucrose [cytosol] + Pyruvate [cytosol]. sucrose transport via PEP:Pyr PTS, encoded by 0000000.0.peg.1606 and 0000000.0.peg.1093 and 0000000.0.peg.1092.
- D-Mannose [extracellular space] + Phosphoenolpyruvate [cytosol] <=> D-mannose-6-phosphate [cytosol] + Pyruvate [cytosol]. D-mannose transport via PEP:Pyr PTS, encoded by 0000000.0.peg.267 and 0000000.0.peg.268 and 0000000.0.peg.269 and 0000000.0.peg.1093 and 0000000.0.peg.1092.
- LACT [extracellular space] + Phosphoenolpyruvate [cytosol] <=> Pyruvate [cytosol] + Lactose-6-phosphate [cytosol]. Lactose transport via PEP:Pyr PTS, encoded by (0000000.0.peg.1101 and 0000000.0.peg.1102) or (0000000.0.peg.442 and 0000000.0.peg.444).
- Phosphoenolpyruvate [cytosol] + TRHL [extracellular space] <=> Trehalose 6-phosphate [cytosol] + Pyruvate [cytosol]. trehalose transport via PEP:Pyr PTS (EC 2.7.1.69), encoded by 0000000.0.peg.1763 and 0000000.0.peg.1093 and 0000000.0.peg.1092.
- Phosphoenolpyruvate [cytosol] + CELB [extracellular space] <=> Pyruvate [cytosol] + cellobiose 6-phoshate [cytosol]. cellobiose transport via PEP:Pyr PTS, encoded by (0000000.0.peg.1894 and 0000000.0.peg.1895 and 0000000.0.peg.1896) or (0000000.0.peg.2319 and 0000000.0.peg.234 and 0000000.0.peg.235) or 0000000.0.peg.289 or 0000000.0.peg.440.
- Salicin [extracellular space] + Phosphoenolpyruvate [cytosol] <=> Pyruvate [cytosol] + Salicin-6P [cytosol]. salicin transport via PEP:Pyr PTS, encoded by 0000000.0.peg.538.
- Phosphoenolpyruvate [cytosol] + N-Acetyl-D-glucosamine [extracellular space] <=> Pyruvate [cytosol] + N-Acetyl-D-glucosamine 6-phosphate [cytosol]. N-Acetyl-D-glucosamine transport via PEP:Pyr PTS, encoded by 0000000.0.peg.1570 and 0000000.0.peg.1093 and 0000000.0.peg.1092.
- Phosphoenolpyruvate [cytosol] + D-Fructose [extracellular space] <=> D-fructose-1-phosphate [cytosol] + Pyruvate [cytosol]. D-fructose transport via PEP:Pyr PTS, encoded by 0000000.0.peg.811 and 0000000.0.peg.1093 and 0000000.0.peg.1092.
- D-Glucose [extracellular space] + Phosphoenolpyruvate [cytosol] <=> Pyruvate [cytosol] + D-glucose-6-phosphate [cytosol]. Glucose-phosphotransferase (PTS) system, encoded by 0000000.0.peg.703 and 0000000.0.peg.1093 and 0000000.0.peg.1092.
- ATP [cytosol] + Ca2+ [extracellular space] + H2O [cytosol] => H+ [cytosol] + Ca2+ [cytosol] + Phosphate [cytosol] + ADP [cytosol]. calcium transport via ABC system (EC 3.6.3.-), encoded by 0000000.0.peg.0.
- 3.8 H+ [cytosol] + NADH [cytosol] + 2-Demethylmenaquinone 8 [cytosol] <=> 2.8 H+ [extracellular space] + NAD [cytosol] + 2-Demethylmenaquinol 8 [cytosol]. NADH dehydrogenase (demethylmenaquinone-8 & 2.8 protons) (EC 1.6.5.3), encoded by 0000000.0.peg.0.
- ATP [cytosol] + H2O [cytosol] + Fe2+ [extracellular space] => H+ [cytosol] + Phosphate [cytosol] + Fe2+ [cytosol] + ADP [cytosol]. iron (II) transport via ABC system, encoded by 0000000.0.peg.0.
- fe3 [extracellular space] + ATP [cytosol] + H2O [cytosol] => fe3 [cytosol] + H+ [cytosol] + Phosphate [cytosol] + ADP [cytosol]. Fe3+-ABC transport (EC 3.6.3.30, 7.2.2.e), encoded by 0000000.0.peg.0.
- ATP [cytosol] + H2O [cytosol] + Mg [extracellular space] => H+ [cytosol] + Phosphate [cytosol] + ADP [cytosol] + Mg [cytosol]. magnesium transport via ABC system (EC 3.6.3.2, 7.2.2.m), encoded by 0000000.0.peg.0.
- Cl- [extracellular space] <=> Cl- [cytosol]. chlorideion transport out via diffusion, encoded by 0000000.0.peg.0.
- H+ [extracellular space] + Sulfate [extracellular space] <=> H+ [cytosol] + Sulfate [cytosol]. sulfate transport in via proton symport (EC 2.A.53.-.-), encoded by 0000000.0.peg.0.
- Urea [extracellular space] <=> Urea [cytosol]. Urea transport via facilitate diffusion, encoded by 0000000.0.peg.0.
- O2 [extracellular space] <=> O2 [cytosol]. O2 transport via diffusion, encoded by 0000000.0.peg.0.
- H2O [cytosol] => H2O [extracellular space]. H2Ot5, encoded by 0000000.0.peg.0.
- CO2 [extracellular space] <=> CO2 [cytosol]. CO2 transport via diffusion, encoded by 0000000.0.peg.0.
- H+ [extracellular space] + L-Leucine [extracellular space] <=> H+ [cytosol] + L-Leucine [cytosol]. Branched chain amino acid:H+ symporter (Leucine), encoded by 0000000.0.peg.584.
- H+ [extracellular space] + L-Valine [extracellular space] <=> H+ [cytosol] + L-Valine [cytosol]. L-valine transport in via proton symport, encoded by 0000000.0.peg.584.
- ATP [cytosol] + H2O [cytosol] + L-Isoleucine [extracellular space] => H+ [cytosol] + Phosphate [cytosol] + ADP [cytosol] + L-Isoleucine [cytosol]. L-Isoleucine-ABC transport (EC 3.6.3.22), encoded by 0000000.0.peg.695 and 0000000.0.peg.696 and 0000000.0.peg.697 and 0000000.0.peg.698 and 0000000.0.peg.699.
- H+ [extracellular space] + L-Isoleucine [extracellular space] <=> H+ [cytosol] + L-Isoleucine [cytosol]. Branched chain amino acid:H+ symporter (Isoleucine), encoded by 0000000.0.peg.584.
- H+ [extracellular space] + Riboflavin [extracellular space] <=> H+ [cytosol] + Riboflavin [cytosol]. riboflavin transport in/out via proton symport, encoded by 0000000.0.peg.453.
- ATP [cytosol] + H2O [cytosol] + Ala-Gln [extracellular space] => H+ [cytosol] + Phosphate [cytosol] + ADP [cytosol] + Ala-Gln [cytosol]. Dipeptide transport via ABC system (ala-gln) (EC 3.6.3.23, 3.A.1.5.-), encoded by 0000000.0.peg.1423 or (0000000.0.peg.1765 and 0000000.0.peg.1766 and 0000000.0.peg.1767 and 0000000.0.peg.1768 and 0000000.0.peg.1769) or 0000000.0.peg.341.
- ATP [cytosol] + H2O [cytosol] + Amylotriose [extracellular space] => H+ [cytosol] + Phosphate [cytosol] + ADP [cytosol] + Amylotriose [cytosol]. Maltotriose transport via ABC system (EC 3.6.3.18), encoded by 0000000.0.peg.1974 and 0000000.0.peg.1975 and 0000000.0.peg.1976.
- ATP [cytosol] + H2O [cytosol] + Cd2+ [cytosol] => H+ [cytosol] + Phosphate [cytosol] + Cd2+ [extracellular space] + ADP [cytosol]. cadmium transport out via ABC system (EC 3.6.3.3, 3.6.3.46, 3.A.3.-.-), encoded by 0000000.0.peg.2257.
- H+ [extracellular space] + Cd2+ [cytosol] + K+ [extracellular space] <=> H+ [cytosol] + Cd2+ [extracellular space] + K+ [cytosol]. cadminum transport out via antiport, encoded by 0000000.0.peg.1736.
- gly-asn-L [extracellular space] + ATP [cytosol] + H2O [cytosol] => H+ [cytosol] + gly-asn-L [cytosol] + Phosphate [cytosol] + ADP [cytosol]. Dipeptide transport via ABC system (gly-asn) (EC 3.A.1.5.-), encoded by 0000000.0.peg.1423 or (0000000.0.peg.1765 and 0000000.0.peg.1766 and 0000000.0.peg.1767 and 0000000.0.peg.1768 and 0000000.0.peg.1769) or 0000000.0.peg.341.
- ATP [cytosol] + gly-pro-L [extracellular space] + H2O [cytosol] => H+ [cytosol] + gly-pro-L [cytosol] + Phosphate [cytosol] + ADP [cytosol]. Dipeptide transport via ABC system (gly-pro-L) (EC 3.A.1.5.-), encoded by 0000000.0.peg.1423 or (0000000.0.peg.1765 and 0000000.0.peg.1766 and 0000000.0.peg.1767 and 0000000.0.peg.1768 and 0000000.0.peg.1769) or 0000000.0.peg.341.
- L-Methionine [extracellular space] + ATP [cytosol] + H2O [cytosol] => H+ [cytosol] + L-Methionine [cytosol] + Phosphate [cytosol] + ADP [cytosol]. L-Methionine ABC transport (EC 3.6.3.22), encoded by 0000000.0.peg.138 and 0000000.0.peg.140 and 0000000.0.peg.141.
- ATP [cytosol] + H2O [cytosol] + Gly-Gln [extracellular space] => H+ [cytosol] + Phosphate [cytosol] + ADP [cytosol] + Gly-Gln [cytosol]. Dipeptide transport via ABC system (gly-gln) (EC 3.6.3.23, 3.A.1.5.-), encoded by 0000000.0.peg.1423 or (0000000.0.peg.1765 and 0000000.0.peg.1766 and 0000000.0.peg.1767 and 0000000.0.peg.1768 and 0000000.0.peg.1769) or 0000000.0.peg.341.
- ATP [cytosol] + H2O [cytosol] + ala-L-glu-L [extracellular space] => H+ [cytosol] + Phosphate [cytosol] + ADP [cytosol] + ala-L-glu-L [cytosol]. Dipeptide transport via ABC system (ala-glu) (EC 3.A.1.5.-), encoded by 0000000.0.peg.1423 or (0000000.0.peg.1765 and 0000000.0.peg.1766 and 0000000.0.peg.1767 and 0000000.0.peg.1768 and 0000000.0.peg.1769) or 0000000.0.peg.341.
- ATP [cytosol] + H2O [cytosol] + D-Methionine [extracellular space] => H+ [cytosol] + Phosphate [cytosol] + ADP [cytosol] + D-Methionine [cytosol]. D-Methionine-ABC transport (EC 7.4.2.j), encoded by 0000000.0.peg.138 and 0000000.0.peg.140 and 0000000.0.peg.141.
- K+ [extracellular space] <=> K+ [cytosol]. Potassium uptake (EC 1.A.1.-.-), encoded by 0000000.0.peg.1635.
- ATP [cytosol] + H2O [cytosol] + ala-L-Thr-L [extracellular space] => H+ [cytosol] + Phosphate [cytosol] + ala-L-Thr-L [cytosol] + ADP [cytosol]. Dipeptide transport via ABC system (ala-thr) (EC 3.A.1.5.-), encoded by 0000000.0.peg.1423 or (0000000.0.peg.1765 and 0000000.0.peg.1766 and 0000000.0.peg.1767 and 0000000.0.peg.1768 and 0000000.0.peg.1769) or 0000000.0.peg.341.
- Putrescine [extracellular space] + ATP [cytosol] + H2O [cytosol] => H+ [cytosol] + Putrescine [cytosol] + Phosphate [cytosol] + ADP [cytosol]. Putrescine-ABC transport (EC 3.6.3.31), encoded by 0000000.0.peg.1291 and 0000000.0.peg.1292 and 0000000.0.peg.1294 and 0000000.0.peg.2333.
- ATP [cytosol] + H2O [cytosol] + Thiamin [extracellular space] => H+ [cytosol] + Phosphate [cytosol] + ADP [cytosol] + Thiamin [cytosol]. Thiamin-ABC transport (EC 7.6.2.p), encoded by 0000000.0.peg.668 and 0000000.0.peg.669.
- Gly-Phe [extracellular space] + ATP [cytosol] + H2O [cytosol] => Gly-Phe [cytosol] + Phosphate [cytosol] + ADP [cytosol]. Gly-Phe ABC transporters (EC 3.A.1.5.-), encoded by 0000000.0.peg.1423 or (0000000.0.peg.1765 and 0000000.0.peg.1766 and 0000000.0.peg.1767 and 0000000.0.peg.1768 and 0000000.0.peg.1769) or 0000000.0.peg.341.
- ATP [cytosol] + Maltose [extracellular space] + H2O [cytosol] => H+ [cytosol] + Maltose [cytosol] + Phosphate [cytosol] + ADP [cytosol]. Maltose-ABC transport (EC 3.6.3.18, 3.6.3.19, 3.A.1.1.-), encoded by 0000000.0.peg.1473 or (0000000.0.peg.1773 and 0000000.0.peg.1774 and 0000000.0.peg.1775) or (0000000.0.peg.1974 and 0000000.0.peg.1975 and 0000000.0.peg.1976).
- ATP [cytosol] + H2O [cytosol] + L-Proline [extracellular space] => H+ [cytosol] + Phosphate [cytosol] + L-Proline [cytosol] + ADP [cytosol]. L-Proline-ABC transport (EC 3.6.3.22), encoded by 0000000.0.peg.1739 and 0000000.0.peg.1740.
- ATP [cytosol] + H2O [cytosol] + Cys-Gly [extracellular space] => H+ [cytosol] + Phosphate [cytosol] + ADP [cytosol] + Cys-Gly [cytosol]. Dipeptide transport via ABC system (cgly) (EC 3.6.3.23, 3.A.1.5.-), encoded by 0000000.0.peg.1423 or (0000000.0.peg.1765 and 0000000.0.peg.1766 and 0000000.0.peg.1767 and 0000000.0.peg.1768 and 0000000.0.peg.1769) or 0000000.0.peg.341.
- ATP [cytosol] + H2O [cytosol] + Maltohexaose [extracellular space] => H+ [cytosol] + Phosphate [cytosol] + Maltohexaose [cytosol] + ADP [cytosol]. maltohexaose transport via ABC system, encoded by 0000000.0.peg.1974 and 0000000.0.peg.1975 and 0000000.0.peg.1976.
- H+ [extracellular space] + K+ [cytosol] <=> H+ [cytosol] + K+ [extracellular space]. potassium transport out via proton antiport (EC 2.A.37.-.-), encoded by (0000000.0.peg.445 and 0000000.0.peg.446) or (0000000.0.peg.74 and 0000000.0.peg.75).
- ATP [cytosol] + H2O [cytosol] + ala-L-asp-L [extracellular space] => H+ [cytosol] + Phosphate [cytosol] + ADP [cytosol] + ala-L-asp-L [cytosol]. Dipeptide transport via ABC system (ala-asp) (EC 3.6.3.23, 3.A.1.5.-), encoded by 0000000.0.peg.1423 or (0000000.0.peg.1765 and 0000000.0.peg.1766 and 0000000.0.peg.1767 and 0000000.0.peg.1768 and 0000000.0.peg.1769) or 0000000.0.peg.341.
- Co2+ [extracellular space] => Co2+ [cytosol]. cobalt transport in/out via permease (no H+), encoded by 0000000.0.peg.1634 and 0000000.0.peg.173.
- ATP [cytosol] + H2O [cytosol] + Pb [cytosol] => H+ [cytosol] + Phosphate [cytosol] + ADP [cytosol] + Pb [extracellular space]. Lead (Pb+2) ABC transporter, encoded by 0000000.0.peg.2257.
- ATP [cytosol] + H2O [cytosol] + Mn2+ [extracellular space] => H+ [cytosol] + Phosphate [cytosol] + ADP [cytosol] + Mn2+ [cytosol]. Manganese-ABC transport (EC 3.6.3.35, 3.A.1.15.-, 7.2.2.c), encoded by 0000000.0.peg.1535 and 0000000.0.peg.1536 and 0000000.0.peg.2211.
- ATP [cytosol] + Gly-Leu [extracellular space] + H2O [cytosol] => Gly-Leu [cytosol] + Phosphate [cytosol] + ADP [cytosol]. Gly-Leu ABC transporters (EC 3.A.1.5.-), encoded by 0000000.0.peg.1423 or (0000000.0.peg.1765 and 0000000.0.peg.1766 and 0000000.0.peg.1767 and 0000000.0.peg.1768 and 0000000.0.peg.1769) or 0000000.0.peg.341.
- Nicotinamide ribonucleotide [extracellular space] <=> Nicotinamide ribonucleotide [cytosol]. NMN permease, encoded by 0000000.0.peg.1738.
- ATP [cytosol] + H2O [cytosol] + Spermidine [extracellular space] => H+ [cytosol] + Phosphate [cytosol] + Spermidine [cytosol] + ADP [cytosol]. Spermidine-ABC transport (EC 3.6.3.31), encoded by 0000000.0.peg.1291 and 0000000.0.peg.1292 and 0000000.0.peg.1294 and 0000000.0.peg.2333.
- ATP [cytosol] + H2O [cytosol] + gly-glu-L [extracellular space] => H+ [cytosol] + Phosphate [cytosol] + gly-glu-L [cytosol] + ADP [cytosol]. Dipeptide transport via ABC system (gly-glu), encoded by 0000000.0.peg.1423 or (0000000.0.peg.1765 and 0000000.0.peg.1766 and 0000000.0.peg.1767 and 0000000.0.peg.1768 and 0000000.0.peg.1769) or 0000000.0.peg.341.
- Ornithine [cytosol] + L-Arginine [extracellular space] <=> Ornithine [extracellular space] + L-Arginine [cytosol]. arginine/ornithine antiporter, encoded by 0000000.0.peg.2015.
- ATP [cytosol] + H2O [cytosol] + BIOT [extracellular space] => H+ [cytosol] + Phosphate [cytosol] + BIOT [cytosol] + ADP [cytosol]. Biotin ABC transporter, encoded by 0000000.0.peg.727.
- ATP [cytosol] + L-Cysteine [extracellular space] + H2O [cytosol] => H+ [cytosol] + L-Cysteine [cytosol] + Phosphate [cytosol] + ADP [cytosol]. Cysteine uptake (EC 3.6.3.21), encoded by 0000000.0.peg.137 or 0000000.0.peg.579.
- ATP [cytosol] + H2O [cytosol] + Ala-His [extracellular space] => H+ [cytosol] + Phosphate [cytosol] + Ala-His [cytosol] + ADP [cytosol]. Dipeptide transport via ABC system (ala-his) (EC 3.6.3.23, 3.A.1.5.-), encoded by 0000000.0.peg.1423 or (0000000.0.peg.1765 and 0000000.0.peg.1766 and 0000000.0.peg.1767 and 0000000.0.peg.1768 and 0000000.0.peg.1769) or 0000000.0.peg.341.
- ATP [cytosol] + H2O [cytosol] + Gly-Tyr [extracellular space] => Phosphate [cytosol] + ADP [cytosol] + Gly-Tyr [cytosol]. Gly-Try ABC transporters (EC 3.A.1.5.-), encoded by 0000000.0.peg.1423 or (0000000.0.peg.1765 and 0000000.0.peg.1766 and 0000000.0.peg.1767 and 0000000.0.peg.1768 and 0000000.0.peg.1769) or 0000000.0.peg.341.
- Uracil [extracellular space] + H+ [extracellular space] <=> Uracil [cytosol] + H+ [cytosol]. Uracil ion-coupled transport (EC 2.A.40.-.-), encoded by 0000000.0.peg.1197.
- Na+ [extracellular space] + Glycine [extracellular space] <=> Na+ [cytosol] + Glycine [cytosol]. glycine reversible transport via sodium symport, encoded by 0000000.0.peg.378.
- ATP [cytosol] + Gly-Met [extracellular space] + H2O [cytosol] => H+ [cytosol] + Gly-Met [cytosol] + Phosphate [cytosol] + ADP [cytosol]. Dipeptide transport via ABC system (gly-met) (EC 3.6.3.23, 3.A.1.5.-), encoded by 0000000.0.peg.1423 or (0000000.0.peg.1765 and 0000000.0.peg.1766 and 0000000.0.peg.1767 and 0000000.0.peg.1768 and 0000000.0.peg.1769) or 0000000.0.peg.341.
- H+ [cytosol] + Na+ [extracellular space] <=> H+ [extracellular space] + Na+ [cytosol]. Proton sodium antiport, encoded by 0000000.0.peg.607 and 0000000.0.peg.608.
- ATP [cytosol] + H2O [cytosol] + Phosphate [extracellular space] <=> H+ [cytosol] + 2 Phosphate [cytosol] + ADP [cytosol]. Orthophosphate-ABC transport (EC 3.6.3.27, 3.A.1.7.-, 7.3.2.1), encoded by (0000000.0.peg.1301 and 0000000.0.peg.1302 and 0000000.0.peg.1304 and 0000000.0.peg.1305 and 0000000.0.peg.1303) or (0000000.0.peg.1951 and 0000000.0.peg.1952 and 0000000.0.peg.1954 and 0000000.0.peg.1953).
- ATP [cytosol] + H2O [cytosol] + L-alanylglycine [extracellular space] => H+ [cytosol] + Phosphate [cytosol] + L-alanylglycine [cytosol] + ADP [cytosol]. Dipeptide transport via ABC system (ala-gly) (EC 3.6.3.23, 3.A.1.5.-), encoded by 0000000.0.peg.1423 or (0000000.0.peg.1765 and 0000000.0.peg.1766 and 0000000.0.peg.1767 and 0000000.0.peg.1768 and 0000000.0.peg.1769) or 0000000.0.peg.341.
- ATP [cytosol] + H2O [cytosol] + L-Leucine [extracellular space] => H+ [cytosol] + Phosphate [cytosol] + ADP [cytosol] + L-Leucine [cytosol]. L-Leucine-ABC transport (EC 3.6.3.22), encoded by 0000000.0.peg.695 and 0000000.0.peg.696 and 0000000.0.peg.697 and 0000000.0.peg.698 and 0000000.0.peg.699.
- ATP [cytosol] + Gly-Cys [extracellular space] + H2O [cytosol] => Gly-Cys [cytosol] + Phosphate [cytosol] + ADP [cytosol]. Gly-Cys ABC transporters (EC 3.A.1.5.-), encoded by 0000000.0.peg.1423 or (0000000.0.peg.1765 and 0000000.0.peg.1766 and 0000000.0.peg.1767 and 0000000.0.peg.1768 and 0000000.0.peg.1769) or 0000000.0.peg.341.
- ATP [cytosol] + H2O [cytosol] + L-methionine R-oxide [extracellular space] => H+ [cytosol] + Phosphate [cytosol] + L-methionine R-oxide [cytosol] + ADP [cytosol]. L-methionine R-oxide transport via ABC system, encoded by 0000000.0.peg.138 and 0000000.0.peg.140 and 0000000.0.peg.141.
- Mg [extracellular space] => Mg [cytosol]. magnesium transport in/out via permease (no H+) (EC 1.A.35.-.-), encoded by 0000000.0.peg.1634 and 0000000.0.peg.173.
- ATP [cytosol] + BET [extracellular space] + H2O [cytosol] => H+ [cytosol] + BET [cytosol] + Phosphate [cytosol] + ADP [cytosol]. Betaine-ABC transport (EC 3.A.1.12.-), encoded by 0000000.0.peg.1739 and 0000000.0.peg.1740.
- ATP [cytosol] + H2O [cytosol] + Ala-Leu [extracellular space] => H+ [cytosol] + Phosphate [cytosol] + ADP [cytosol] + Ala-Leu [cytosol]. Dipeptide transport via ABC system (ala-leu) (EC 3.6.3.23, 3.A.1.5.-), encoded by 0000000.0.peg.1423 or (0000000.0.peg.1765 and 0000000.0.peg.1766 and 0000000.0.peg.1767 and 0000000.0.peg.1768 and 0000000.0.peg.1769) or 0000000.0.peg.341.
- ATP [cytosol] + H2O [cytosol] + L-Valine [extracellular space] => H+ [cytosol] + Phosphate [cytosol] + ADP [cytosol] + L-Valine [cytosol]. L-Valine-ABC transport (EC 3.6.3.22), encoded by 0000000.0.peg.695 and 0000000.0.peg.696 and 0000000.0.peg.697 and 0000000.0.peg.698 and 0000000.0.peg.699.
- ATP [cytosol] + H2O [cytosol] + Hg2+ [cytosol] => H+ [cytosol] + Phosphate [cytosol] + ADP [cytosol] + Hg2+ [extracellular space]. Mercury (Hg+2) ABC transporter, encoded by 0000000.0.peg.2257.
- gly-asp-L [extracellular space] + ATP [cytosol] + H2O [cytosol] => H+ [cytosol] + gly-asp-L [cytosol] + Phosphate [cytosol] + ADP [cytosol]. Dipeptide transport via ABC system (gly-asp) (EC 3.6.3.23), encoded by 0000000.0.peg.1423 or (0000000.0.peg.1765 and 0000000.0.peg.1766 and 0000000.0.peg.1767 and 0000000.0.peg.1768 and 0000000.0.peg.1769) or 0000000.0.peg.341.
- ATP [cytosol] + H2O [cytosol] + L-Glutamine [extracellular space] => H+ [cytosol] + Phosphate [cytosol] + ADP [cytosol] + L-Glutamine [cytosol]. L-Glutamine-ABC transport (EC 3.6.3.21, 7.4.2.1), encoded by (0000000.0.peg.1154 and 0000000.0.peg.566) or (0000000.0.peg.566 and 0000000.0.peg.569) or (0000000.0.peg.566 and 0000000.0.peg.763).
- ATP [cytosol] + H2O [cytosol] + L-Methionine S-oxide [extracellular space] => H+ [cytosol] + Phosphate [cytosol] + L-Methionine S-oxide [cytosol] + ADP [cytosol]. L-methionine S-oxide transport via ABC system, encoded by 0000000.0.peg.138 and 0000000.0.peg.140 and 0000000.0.peg.141.
- 3 Na+ [extracellular space] + Phosphate [extracellular space] <=> 3 Na+ [cytosol] + Phosphate [cytosol]. PIt8 (EC 2.A.58.-.-), encoded by 0000000.0.peg.461.
- D-Glucose [extracellular space] + ATP [cytosol] + H2O [cytosol] => D-Glucose [cytosol] + H+ [cytosol] + Phosphate [cytosol] + ADP [cytosol]. D-Glucose-ABC transport (EC 7.5.2.-), encoded by 0000000.0.peg.1473 or (0000000.0.peg.1773 and 0000000.0.peg.1774 and 0000000.0.peg.1775).
- ATP [cytosol] + H2O [cytosol] + L-Arabinose [extracellular space] => H+ [cytosol] + Phosphate [cytosol] + L-Arabinose [cytosol] + ADP [cytosol]. L-Arabinose-ABC transport, encoded by 0000000.0.peg.1473 or (0000000.0.peg.1773 and 0000000.0.peg.1774 and 0000000.0.peg.1775).
- H+ [extracellular space] + XAN [extracellular space] <=> H+ [cytosol] + XAN [cytosol]. Xanthine ion-coupled transport (EC 2.A.40.-.-), encoded by 0000000.0.peg.1727.
- ATP [cytosol] + H2O [cytosol] + met-L-ala-L [extracellular space] => H+ [cytosol] + Phosphate [cytosol] + ADP [cytosol] + met-L-ala-L [cytosol]. Dipeptide transport via ABC system (met-ala) (EC 3.A.1.5.-), encoded by 0000000.0.peg.1423 or (0000000.0.peg.1765 and 0000000.0.peg.1766 and 0000000.0.peg.1767 and 0000000.0.peg.1768 and 0000000.0.peg.1769) or 0000000.0.peg.341.
- Cu2+ [cytosol] + ATP [cytosol] + H2O [cytosol] => Cu2+ [extracellular space] + H+ [cytosol] + Phosphate [cytosol] + ADP [cytosol]. Copper export via ATPase (EC 3.6.3.-, 3.6.3.4, 3.A.3.-.-), encoded by 0000000.0.peg.2257.
- Cu2+ [extracellular space] + ATP [cytosol] + H2O [cytosol] => Cu2+ [cytosol] + H+ [cytosol] + Phosphate [cytosol] + ADP [cytosol]. Copper transport via ABC system, encoded by 0000000.0.peg.2257.
- ATP [cytosol] + H2O [cytosol] + Zn2+ [extracellular space] => H+ [cytosol] + Phosphate [cytosol] + ADP [cytosol] + Zn2+ [cytosol]. Zinc-ABC transport (EC 3.A.1.15.-, 7.2.2.s), encoded by 0000000.0.peg.2031 and 0000000.0.peg.2032.
- H+ [extracellular space] + K+ [extracellular space] + Zn2+ [cytosol] <=> H+ [cytosol] + K+ [cytosol] + Zn2+ [extracellular space]. ZN2t4, encoded by 0000000.0.peg.1736.